One subsystem of 2775506928_genes (wtscott31/megasphaera-mjr8396c-gem), a genome-scale metabolic model of an organism or community that the file does not name: 6 reactions and 9 genes.

reaction | equation | compartment | EC | gene rule | PMID
L-Leucine:2-oxoglutarate aminotransferase | 2-Oxoglutarate + L-Leucine ⇌ L-Glutamate + 4MOP | cytosol | 2.6.1.6, 2.6.1.42 | - | -
L-Valine:2-oxoglutarate aminotransferase | 2-Oxoglutarate + L-Valine ⇌ L-Glutamate + 3-Methyl-2-oxobutanoate | cytosol | 2.6.1.6, 2.6.1.42 | - | -
L-Isoleucine:2-oxoglutarate aminotransferase | 2-Oxoglutarate + L-Isoleucine ⇌ L-Glutamate + 3MOP | cytosol | 2.6.1.6, 2.6.1.42 | - | -
(S)-3-Hydroxy-3-methylglutaryl-CoA hydro-lyase (trans-3-methylglutaconyl-CoA-forming) | HMG-CoA ⇌ H2O + 3-Methylglutaconyl-CoA | cytosol | 4.2.1.18 | 2776381616 | -
3-Methylbutanoyl-CoA:(acceptor) 2,3-oxidoreductase | H+ + FAD + Isovaleryl-CoA → FADH2 + Dimethylacryloyl-CoA | cytosol | 1.3.8.4 | 2776381470 or HMPREF3201_00478 or 2776382342 or 2776382577 or 2776383301 or 2776383347 or 2776383399 | -
3-Methylcrotonoyl-CoA:carbon-dioxide ligase (ADP-forming) | ATP + H2CO3 + Dimethylacryloyl-CoA → Phosphate + H+ + ADP + 3-Methylglutaconyl-CoA | cytosol | 6.4.1.4 | 2776383247 | -

Subsystem: L-leucine degradation I